Complex alcohol metabolism in Saccharomyces cerevisiae S288C
Subsystem of Model Exported from COBRA Toolbox (hongzhonglu/yeast_GEM_multi_omics_analysis), a genome-scale metabolic model of Saccharomyces cerevisiae S288C. It holds 12 reactions and 13 genes.

1. 3-isopropylmalate 3-methyltransferase (r_0059)
   (2R,3S)-3-isopropylmalate + S-adenosyl-L-methionine -> 3-hydroxy-2-isopropyl-4-methoxy-4-oxobutanoate + S-adenosyl-L-homocysteine  (cytoplasm)
   Genes: TMT1

2. 3-methyl-2-oxobutanoate decarboxylase (r_0062)
   3-methyl-2-oxobutanoate + H+ -> CO2 + isobutyraldehyde  (cytoplasm)
   Genes: PDC6 or PDC1 or PDC5

3. aldehyde dehydrogenase (isobutyl alcohol, NAD) (r_0182)
   H+ + isobutyraldehyde + NADH -> isobutanol + NAD  (cytoplasm)
   Genes: ADH5 or SFA1 or ADH1

4. aldehyde dehydrogenase (isobutyl alcohol, NADP) (r_0184)
   H+ + isobutyraldehyde + NADPH -> isobutanol + NADP(+)  (cytoplasm)
   Genes: ADH7 or ADH6

5. 3-methyl-2-oxopentanoate decarboxylase (r_0064)
   (S)-3-methyl-2-oxopentanoate + H+ -> 2-methylbutanal + CO2  (cytoplasm)
   Genes: THI3 or PDC6 or PDC1 or PDC5

6. aldehyde dehydrogenase (2-methylbutanol, NAD) (r_0166)
   2-methylbutanal + H+ + NADH -> 2-methylbutanol + NAD  (cytoplasm)
   Genes: ADH5 or SFA1 or ADH1

7. aldehyde dehydrogenase (2-methylbutanol, NADP) (r_0168)
   2-methylbutanal + H+ + NADPH -> 2-methylbutanol + NADP(+)  (cytoplasm)
   Genes: ADH7 or YPR1 or ADH6

8. aldehyde dehydrogenase (2-methylbutanol, NAD) (r_0167)
   2-methylbutanal + H+ + NADH -> 2-methylbutanol + NAD  (cytoplasm)
   Genes: ADH4 or ADH3

9. aldehyde dehydrogenase (isoamyl alcohol, NAD) (r_0179)
   3-methylbutanal + H+ + NADH -> isoamylol + NAD  (cytoplasm)
   Genes: ADH5 or SFA1 or ADH1
   Note: MetaNetX ID curated (PR #220)

10. aldehyde dehydrogenase (isoamyl alcohol, NAD) (r_0180)
   3-methylbutanal + H+ + NADH -> isoamylol + NAD  (cytoplasm)
   Genes: ADH4 or ADH3
   Note: MetaNetX ID curated (PR #220)

11. aldehyde dehydrogenase (isoamyl alcohol, NADP) (r_0181)
   3-methylbutanal + H+ + NADPH -> isoamylol + NADP(+)  (cytoplasm)
   Genes: ADH7 or ADH6
   Note: MetaNetX ID curated (PR #220)

12. aldehyde dehydrogenase (isobutyl alcohol, NAD) (r_0183)
   H+ + isobutyraldehyde + NADH -> isobutanol + NAD  (cytoplasm)
   Genes: ADH4 or ADH3

Genes: TMT1, PDC6, PDC1, PDC5, THI3, ADH5, SFA1, ADH1, ADH4, ADH3, ADH7, YPR1, ADH6